One subsystem of SRR9219823.asm1 (Gibbons-Lab/2021_microbiome_course_data), a genome-scale metabolic model of an organism or community that the file does not name: 4 reactions and 8 genes.
The model file names no subsystems; reactions are grouped by the subsystem or pathway that their identifiers have in BiGG, VMH, KEGG or MetaCyc, so a group may be only a fragment of its pathway.

reaction | equation | compartment | EC | gene rule | PMID
FRD5 | Fumarate + Menaquinol 6 => Menaquinone 6 + Succinate | cytosol | 1.3.99.1 | k141_76_22 | -
Pyruvate carboxylase | ATP + Bicarbonate + Pyruvate => ADP + H+ + Oxaloacetate + Phosphate | cytosol | 6.4.1.1 | k141_136_201 or k141_136_202 | -
Pyruvate dehydrogenase (dihydrolipoamide dehydrogenase) reversible | Dihydrolipoamide + NAD+ => H+ + Lipoamide + NADH | cytosol | 1.8.1.4 | k141_135_59 or k141_47_25 or k141_53_6 or k141_82_52 | -
Oxoglutarate dehydrogenase (lipoamide) | 2-Oxoglutarate + H+ + Lipoamide <=> CO2 + S Succinyldihydrolipoamide | cytosol | 1.2.4.2 | k141_104_21 | -

Subsystem: TCA cycle